Pentose phosphate pathway in Rodentibacter pneumotropicus DSM 21403
Subsystem of EMBL GEMs Rodentibacter pneumotropicus DSM 21403, a genome-scale metabolic model of Rodentibacter pneumotropicus DSM 21403. It holds 13 reactions and 10 genes.
The model file names no subsystems; reactions are grouped by the subsystem or pathway that their identifiers have in BiGG, VMH, KEGG or MetaCyc, so a group may be only a fragment of its pathway.

reaction | equation | compartment | EC | gene rule | PMID
2-dehydro-3-deoxy-phosphogluconate aldolase | 2-Dehydro-3-deoxy-D-gluconate 6-phosphate -> Glyceraldehyde 3-phosphate + Pyruvate | cytosol | 4.1.2.55 | TR34_RS07035 | -
Transaldolase | Glyceraldehyde 3-phosphate + Sedoheptulose 7-phosphate <-> D-Erythrose 4-phosphate + D-Fructose 6-phosphate | cytosol | 2.2.1.2 | tal | -
Sedoheptulose 1,7-bisphosphate D-glyceraldehyde-3-phosphate-lyase | Sedoheptulose 1,7-bisphosphate <-> Dihydroxyacetone phosphate + D-Erythrose 4-phosphate | cytosol | 4.1.2.13 | fbaA | -
Transketolase | D-Erythrose 4-phosphate + D-Xylulose 5-phosphate <-> D-Fructose 6-phosphate + Glyceraldehyde 3-phosphate | cytosol | 2.2.1.1 | tkt | -
Transketolase | Alpha-D-Ribose 5-phosphate + D-Xylulose 5-phosphate <-> Glyceraldehyde 3-phosphate + Sedoheptulose 7-phosphate | cytosol | 2.2.1.1 | tkt | -
Phosphofructokinase (s7p) | ATP + Sedoheptulose 7-phosphate -> ADP + H+ + Sedoheptulose 1,7-bisphosphate | cytosol | 2.7.1.11 | pfkA | -
Glucose 6-phosphate dehydrogenase | D-Glucose 6-phosphate + NADP+ <-> 6-phospho-D-glucono-1,5-lactone + H+ + NADPH | cytosol | 1.1.1.49 | zwf | -
6-phosphogluconolactonase | 6-phospho-D-glucono-1,5-lactone + H2O -> 6-Phospho-D-gluconate + H+ | cytosol | 3.1.1.31 | pgl | -
Phosphogluconate dehydrogenase | 6-Phospho-D-gluconate + NADP+ -> CO2 + NADPH + D-Ribulose 5-phosphate | cytosol | 1.1.1.44 | gnd | -
Ribulose 5-phosphate 3-epimerase | D-Ribulose 5-phosphate <-> D-Xylulose 5-phosphate | cytosol | 5.1.3.1 | rpe | -
Ribose-5-phosphate isomerase | Alpha-D-Ribose 5-phosphate <-> D-Ribulose 5-phosphate | cytosol | 5.3.1.6 | rpiA | -
Glucose 6 phosphate isomerase | D-Glucose 6-phosphate <-> Beta D glucose 6 phosphate | cytosol | 5.3.1.9 | - | -
Beta-D-Glucose-6-phosphate NADP+ 1-oxoreductase | NADP+ + Beta D glucose 6 phosphate -> 6-phospho-D-glucono-1,5-lactone + H+ + NADPH | cytosol | 1.1.1.49 | zwf | -